A KEGG organism pathway
Organism: Sphingorhabdus lutea (Prokaryotes > Bacteria > Alphaproteobacteria > Sphingorhabdus) (part 3 of 7)
Genes are placed on KEGG's reference pathway by orthology. The organism may not use every step.

## Reaction sequence 30
(3) From the substrate of step 1: Octanoyl-[acp] <=> [Glycine cleavage system H]-N6-octanoyl-L-lysine. Octanoyl-[acp] + Glycine cleavage system H <=> [Glycine cleavage system H]-N6-octanoyl-L-lysine + Acyl-carrier protein (R12428, EC 2.3.1.181). Catalysed by lipoyl(octanoyl) transferase: LPB140_04725.
(4) [Glycine cleavage system H]-N6-octanoyl-L-lysine <=> Dihydrolipoylprotein. [Glycine cleavage system H]-N6-octanoyl-L-lysine + [Fe-S] cluster scaffold protein carrying a [4Fe-4S]2+ cluster + 2 S-Adenosyl-L-methionine + 2 Reduced [2Fe-2S] ferredoxin + 8 H+ <=> Dihydrolipoylprotein + [Fe-S] cluster scaffold protein + 2 Hydrogen sulfide + 4 Fe2+ + 2 L-Methionine + 2 5'-Deoxyadenosine + 2 Oxidized [2Fe-2S] ferredoxin (R12424, EC 2.8.1.8). Catalysed by lipoyl synthase: LPB140_07820.

## Reaction sequence 31
(1) UDP-N-acetyl-alpha-D-glucosamine <=> UDP-2-acetamido-2,6-dideoxy-beta-L-arabino-hexos-4-ulose. UDP-N-acetyl-alpha-D-glucosamine <=> UDP-2-acetamido-2,6-dideoxy-beta-L-arabino-hexos-4-ulose + H2O (R09697, EC 4.2.1.115). Catalysed by UDP-N-acetylglucosamine 4,6-dehydratase: LPB140_06520.
(2) UDP-2-acetamido-2,6-dideoxy-beta-L-arabino-hexos-4-ulose <=> UDP-2-acetamido-2,6-dideoxy-beta-L-lyxo-4-hexulose (R12553, EC 1.1.1.367). Catalysed by UDP-2-acetamido-2,6-beta-L-arabino-hexul-4-ose reductase: LPB140_06515.
(3) UDP-2-acetamido-2,6-dideoxy-beta-L-lyxo-4-hexulose <=> UDP-2-acetamido-2,6-dideoxy-beta-L-talose. UDP-2-acetamido-2,6-dideoxy-beta-L-lyxo-4-hexulose + NADPH + H+ <=> UDP-2-acetamido-2,6-dideoxy-beta-L-talose + NADP+ (R12552, EC 1.1.1.367). Catalysed by UDP-2-acetamido-2,6-beta-L-arabino-hexul-4-ose reductase: LPB140_06515.
(4) UDP-2-acetamido-2,6-dideoxy-beta-L-talose <=> UDP-N-acetyl-beta-L-fucosamine (R10676, EC 5.1.3.28). Catalysed by UDP-N-acetyl-L-fucosamine synthase: LPB140_06510.

## Reaction sequence 32
(1) Lycopene <=> gamma-Carotene (R05341, EC 5.5.1.19). Catalysed by lycopene beta-cyclase: LPB140_00880.
(2) gamma-Carotene <=> beta-Carotene (R03824, EC 5.5.1.19). Catalysed by lycopene beta-cyclase: LPB140_00880.
(3) beta-Carotene => beta-Cryptoxanthin. beta-Carotene + 2 Reduced ferredoxin + H+ + Oxygen <=> beta-Cryptoxanthin + 2 Oxidized ferredoxin + H2O (R07558, EC 1.14.15.24). Catalysed by beta-carotene 3-hydroxylase: LPB140_02985.
(4) beta-Cryptoxanthin => Zeaxanthin. beta-Cryptoxanthin + 2 Reduced ferredoxin + H+ + Oxygen <=> Zeaxanthin + 2 Oxidized ferredoxin + H2O (R07559, EC 1.14.15.24). Catalysed by beta-carotene 3-hydroxylase: LPB140_02985.

## Reaction sequence 33
(1) 3-Phospho-D-glycerate <=> 3-Phosphonooxypyruvate. 3-Phospho-D-glycerate + NAD+ <=> 3-Phosphonooxypyruvate + NADH + H+ (R01513, EC 1.1.1.95). Catalysed by D-3-phosphoglycerate dehydrogenase / 2-oxoglutarate reductase: LPB140_11365.
(2) 3-Phosphonooxypyruvate <=> O-Phospho-L-serine. O-Phospho-L-serine + 2-Oxoglutarate <=> 3-Phosphonooxypyruvate + L-Glutamate (R04173, EC 2.6.1.52). Catalysed by phosphoserine aminotransferase: LPB140_11370.
(3) O-Phospho-L-serine <=> L-Serine. O-Phospho-L-serine + H2O <=> L-Serine + Orthophosphate (R00582, EC 3.1.3.3). Catalysed by phosphoserine phosphatase: LPB140_09055.

## Reaction sequence 34
(1) L-Glutamate <=> L-Glutamyl 5-phosphate. ATP + L-Glutamate <=> ADP + L-Glutamyl 5-phosphate (R00239, EC 2.7.2.11). Catalysed by glutamate 5-kinase: LPB140_11990.
(2) L-Glutamyl 5-phosphate <=> L-Glutamate 5-semialdehyde. L-Glutamate 5-semialdehyde + Orthophosphate + NADP+ <=> L-Glutamyl 5-phosphate + NADPH + H+ (R03313, EC 1.2.1.41). Catalysed by glutamate-5-semialdehyde dehydrogenase: LPB140_10145.
(3) L-Glutamate 5-semialdehyde <=> (S)-1-Pyrroline-5-carboxylate. L-Glutamate 5-semialdehyde <=> (S)-1-Pyrroline-5-carboxylate + H2O (R03314). Non-enzymatic.
(4) (S)-1-Pyrroline-5-carboxylate <=> L-Proline. L-Proline + NADP+ <=> (S)-1-Pyrroline-5-carboxylate + NADPH + H+ (R01251, EC 1.5.1.2). Catalysed by pyrroline-5-carboxylate reductase: LPB140_04040.

## Reaction sequence 35
(1) Propanoyl-CoA <=> (S)-Methylmalonyl-CoA. ATP + Propanoyl-CoA + HCO3- <=> ADP + Orthophosphate + (S)-Methylmalonyl-CoA (R01859, EC 6.4.1.3). Catalysed by propionyl-CoA carboxylase alpha subunit: LPB140_07475; propionyl-CoA carboxylase beta subunit: LPB140_07445.
(2) (S)-Methylmalonyl-CoA <=> (R)-Methylmalonyl-CoA. (R)-Methylmalonyl-CoA <=> (S)-Methylmalonyl-CoA (R02765, EC 5.1.99.1). Catalysed by methylmalonyl-CoA/ethylmalonyl-CoA epimerase: LPB140_07450.
(3) (R)-Methylmalonyl-CoA <=> Succinyl-CoA (R00833, EC 5.4.99.2). Catalysed by methylmalonyl-CoA mutase: LPB140_07460.

## Reaction sequence 36
(1) Nitrate <=> Nitrite. Nitrite + Acceptor + H2O <=> Nitrate + Reduced acceptor (R00798, EC 1.7.99.-). Catalysed by assimilatory nitrate reductase catalytic subunit: LPB140_00480.
(2) Nitrite <=> Ammonia. Ammonia + 3 NAD+ + 2 H2O <=> Nitrite + 3 NADH + 3 H+ (R00787, EC 1.7.1.4). Catalysed by nitrite reductase [NAD(P)H] small subunit: LPB140_00485; nitrite reductase [NAD(P)H] large subunit: LPB140_00490. Alternatively: Ammonia + 3 NADP+ + 2 H2O <=> Nitrite + 3 NADPH + 3 H+ (R00789, EC 1.7.1.4). Catalysed by nitrite reductase [NAD(P)H] small subunit: LPB140_00485; nitrite reductase [NAD(P)H] large subunit: LPB140_00490.

## Reaction sequence 37
(1) Pyruvate + Thiamin diphosphate => 2-(alpha-Hydroxyethyl)thiamine diphosphate. Pyruvate + Thiamin diphosphate <=> 2-(alpha-Hydroxyethyl)thiamine diphosphate + CO2 (R00014, EC 1.2.4.1, 2.2.1.6). Catalysed by pyruvate dehydrogenase E1 component subunit alpha: LPB140_07970; pyruvate dehydrogenase E1 component subunit beta: LPB140_07965; acetolactate synthase I/II/III large subunit: LPB140_09065; acetolactate synthase I/III small subunit: LPB140_09070.
(2) 2-(alpha-Hydroxyethyl)thiamine diphosphate + Enzyme N6-(lipoyl)lysine <=> [Dihydrolipoyllysine-residue acetyltransferase] S-acetyldihydrolipoyllysine + Thiamin diphosphate (R03270, EC 1.2.4.1). Catalysed by pyruvate dehydrogenase E1 component subunit alpha: LPB140_07970; pyruvate dehydrogenase E1 component subunit beta: LPB140_07965.
(3) [Dihydrolipoyllysine-residue acetyltransferase] S-acetyldihydrolipoyllysine => Acetyl-CoA + Enzyme N6-(dihydrolipoyl)lysine. Acetyl-CoA + Enzyme N6-(dihydrolipoyl)lysine <=> CoA + [Dihydrolipoyllysine-residue acetyltransferase] S-acetyldihydrolipoyllysine (R02569, EC 2.3.1.12). Catalysed by pyruvate dehydrogenase E2 component (dihydrolipoyllysine-residue acetyltransferase): LPB140_07605.
Alternative to steps 1-3: Pyruvate <=> Acetyl-CoA. Pyruvate + CoA + NAD+ <=> Acetyl-CoA + CO2 + NADH + H+ (R00209, EC 1.2.1.104). Catalysed by pyruvate dehydrogenase E1 component subunit alpha: LPB140_07970; pyruvate dehydrogenase E1 component subunit beta: LPB140_07965; dihydrolipoyl dehydrogenase: LPB140_02955, LPB140_07610; pyruvate dehydrogenase E2 component (dihydrolipoyllysine-residue acetyltransferase): LPB140_07605. Alternatively: 2 Reduced ferredoxin + Acetyl-CoA + CO2 + 2 H+ <=> 2 Oxidized ferredoxin + Pyruvate + CoA (R01196, EC 1.2.7.11). Catalysed by 2-oxoglutarate/2-oxoacid ferredoxin oxidoreductase subunit alpha: LPB140_08450; 2-oxoglutarate/2-oxoacid ferredoxin oxidoreductase subunit beta: LPB140_08445.
(4) Enzyme N6-(dihydrolipoyl)lysine <=> Enzyme N6-(lipoyl)lysine. Reaction R07618 (LPB140_02955, LPB140_07610), as in step 6 of reaction sequence 3.

## Reaction sequence 38
(1) Phosphatidate <=> CDP-diacylglycerol. CTP + Phosphatidate <=> Diphosphate + CDP-diacylglycerol (R01799, EC 2.7.7.41). Catalysed by phosphatidate cytidylyltransferase: LPB140_09205.
(2) CDP-diacylglycerol <=> Phosphatidylserine. CDP-diacylglycerol + L-Serine <=> CMP + Phosphatidylserine (R01800, EC 2.7.8.8). Catalysed by CDP-diacylglycerol---serine O-phosphatidyltransferase: LPB140_08545.
(3) Phosphatidylserine <=> Phosphatidylethanolamine. Phosphatidylserine <=> Phosphatidylethanolamine + CO2 (R02055, EC 4.1.1.65). Catalysed by phosphatidylserine decarboxylase: LPB140_08550.

## Reaction sequence 39
(1) Carbamoyl phosphate + L-Ornithine <=> L-Citrulline. Carbamoyl phosphate + L-Ornithine <=> Orthophosphate + L-Citrulline (R01398, EC 2.1.3.3). Catalysed by ornithine carbamoyltransferase: LPB140_04970.
(2) L-Citrulline + L-Aspartate <=> N-(L-Arginino)succinate. ATP + L-Citrulline + L-Aspartate <=> AMP + Diphosphate + N-(L-Arginino)succinate (R01954, EC 6.3.4.5). Catalysed by argininosuccinate synthase: LPB140_11515.
(3) N-(L-Arginino)succinate <=> L-Arginine + Fumarate. N-(L-Arginino)succinate <=> Fumarate + L-Arginine (R01086, EC 4.3.2.1). Catalysed by argininosuccinate lyase: LPB140_04020.

## Reaction sequence 40
(1) D-Fructose 6-phosphate <=> D-Mannose 6-phosphate. D-Mannose 6-phosphate <=> D-Fructose 6-phosphate (R00772, EC 5.3.1.8). Catalysed by mannose-6-phosphate isomerase: LPB140_08855.
(2) D-Mannose 6-phosphate <=> D-Mannose 1-phosphate (R01818, EC 5.4.2.8). Catalysed by phosphomannomutase: LPB140_02270.
(3) D-Mannose 1-phosphate <=> GDP-mannose. GTP + D-Mannose 1-phosphate <=> Diphosphate + GDP-mannose (R00885, EC 2.7.7.13). Catalysed by mannose-1-phosphate guanylyltransferase: LPB140_09310.

## Reaction sequence 41
(1) L-Serine <=> O-Acetyl-L-serine. L-Serine + Acetyl-CoA <=> O-Acetyl-L-serine + CoA (R00586, EC 2.3.1.30). Catalysed by serine O-acetyltransferase: LPB140_04600.
(2) O-Acetyl-L-serine + Hydrogen sulfide <=> L-Cysteine. O-Acetyl-L-serine + Hydrogen sulfide <=> L-Cysteine + Acetate (R00897, EC 2.5.1.47). Catalysed by cysteine synthase: LPB140_09480, LPB140_09680.

## Reaction sequence 42
(1) L-Glutamate <=> gamma-L-Glutamyl-L-cysteine. ATP + L-Glutamate + L-Cysteine <=> ADP + Orthophosphate + gamma-L-Glutamyl-L-cysteine (R00894, EC 6.3.2.2). Catalysed by glutamate---cysteine ligase: LPB140_05030.
(2) gamma-L-Glutamyl-L-cysteine <=> Glutathione. ATP + gamma-L-Glutamyl-L-cysteine + Glycine <=> ADP + Orthophosphate + Glutathione (R00497, EC 6.3.2.3). Catalysed by glutathione synthase: LPB140_06300.

## Reaction sequence 43
(1) (S)-Malate <=> Pyruvate + CO2. (S)-Malate + NADP+ <=> Pyruvate + CO2 + NADPH + H+ (R00216, EC 1.1.1.40). Catalysed by malate dehydrogenase (oxaloacetate-decarboxylating)(NADP+): LPB140_01580.
(2) Pyruvate <=> Phosphoenolpyruvate. ATP + Pyruvate + Orthophosphate <=> AMP + Phosphoenolpyruvate + Diphosphate (R00206, EC 2.7.9.1). Catalysed by pyruvate, orthophosphate dikinase: LPB140_00830.

## Reaction sequence 44
(1) L-Proline <=> (S)-1-Pyrroline-5-carboxylate. L-Proline + Quinone <=> (S)-1-Pyrroline-5-carboxylate + Hydroquinone (R01253, EC 1.5.5.2). Catalysed by RHH-type transcriptional regulator, proline utilization regulon repressor / proline dehydrogenase / delta 1-pyrroline-5-carboxylate dehydrogenase: LPB140_05925.
(2) (S)-1-Pyrroline-5-carboxylate <=> L-Glutamate 5-semialdehyde. L-Glutamate 5-semialdehyde <=> (S)-1-Pyrroline-5-carboxylate + H2O (R03314). Non-enzymatic.
(3) L-Glutamate 5-semialdehyde <=> L-Glutamate. L-Glutamate 5-semialdehyde + NADP+ + H2O <=> L-Glutamate + NADPH + H+ (R13148, EC 1.2.1.88). Catalysed by RHH-type transcriptional regulator, proline utilization regulon repressor / proline dehydrogenase / delta 1-pyrroline-5-carboxylate dehydrogenase: LPB140_05925.

## Reaction sequence 45
(1) UDP-glucose <=> UDP-glucuronate. UDP-glucose + H2O + 2 NAD+ <=> UDP-glucuronate + 2 NADH + 2 H+ (R00286, EC 1.1.1.22). Catalysed by UDPglucose 6-dehydrogenase: LPB140_09315.
(2) UDP-glucuronate <=> UDP-D-galacturonate (R01385, EC 5.1.3.6). Catalysed by UDP-glucuronate 4-epimerase: LPB140_09320.

## Reaction sequence 46
(1) UDP-N-acetyl-alpha-D-glucosamine <=> UDP-N-acetyl-D-mannosamine (R00420, EC 5.1.3.14). Catalysed by UDP-N-acetylglucosamine 2-epimerase (non-hydrolysing): LPB140_06525.
(2) UDP-N-acetyl-D-mannosamine <=> UDP-N-acetyl-D-mannosaminouronate. UDP-N-acetyl-D-mannosamine + 2 NAD+ + H2O <=> UDP-N-acetyl-D-mannosaminouronate + 2 NADH + 2 H+ (R03317, EC 1.1.1.336). Catalysed by UDP-N-acetyl-D-mannosaminuronic acid dehydrogenase: LPB140_06425.

## Reaction sequence 47 (genes listed for only part of it)
(1) CO2 + D-Ribulose 1,5-bisphosphate <=> 3-Phospho-D-glycerate. Reaction R00024. No gene is listed for this step.
(2) 3-Phospho-D-glycerate <=> 3-Phospho-D-glyceroyl phosphate. Reaction R01512 (LPB140_07070), as in step 3 of reaction sequence 14.
(3) 3-Phospho-D-glyceroyl phosphate <=> D-Glyceraldehyde 3-phosphate. Reaction R01061 (LPB140_07065), as in step 2 of reaction sequence 14.
(4) D-Glyceraldehyde 3-phosphate <=> Glycerone phosphate. Reaction R01015 (LPB140_07260), as in step 1 of reaction sequence 14.
(5) D-Glyceraldehyde 3-phosphate + Glycerone phosphate <=> D-Fructose 1,6-bisphosphate. D-Fructose 1,6-bisphosphate <=> Glycerone phosphate + D-Glyceraldehyde 3-phosphate (R01068, EC 4.1.2.13). Catalysed by fructose-bisphosphate aldolase, class I: LPB140_07075.
(6) D-Fructose 1,6-bisphosphate <=> D-Fructose 6-phosphate. D-Fructose 1,6-bisphosphate + H2O <=> D-Fructose 6-phosphate + Orthophosphate (R00762, EC 3.1.3.11). Catalysed by fructose-1,6-bisphosphatase II / sedoheptulose-1,7-bisphosphatase: LPB140_02450.
(7) D-Fructose 6-phosphate + D-Glyceraldehyde 3-phosphate <=> D-Erythrose 4-phosphate + D-Xylulose 5-phosphate. Reaction R01067 (LPB140_07060), as in step 1 of reaction sequence 21.
(8) D-Erythrose 4-phosphate + Glycerone phosphate <=> Sedoheptulose 1,7-bisphosphate. Sedoheptulose 1,7-bisphosphate <=> Glycerone phosphate + D-Erythrose 4-phosphate (R01829, EC 4.1.2.13). Catalysed by fructose-bisphosphate aldolase, class I: LPB140_07075.
(9) From the product of step 7: D-Erythrose 4-phosphate + D-Fructose 6-phosphate <=> Sedoheptulose 7-phosphate + D-Glyceraldehyde 3-phosphate. Reaction R08575 (LPB140_09745), as in step 2 of reaction sequence 21.
(10) From the product of step 8: Sedoheptulose 1,7-bisphosphate <=> Sedoheptulose 7-phosphate. Sedoheptulose 1,7-bisphosphate + H2O <=> Sedoheptulose 7-phosphate + Orthophosphate (R01845, EC 3.1.3.11, 3.1.3.37). Catalysed by fructose-1,6-bisphosphatase II / sedoheptulose-1,7-bisphosphatase: LPB140_02450.
(11) Sedoheptulose 7-phosphate + D-Glyceraldehyde 3-phosphate <=> D-Ribose 5-phosphate + D-Xylulose 5-phosphate. Reaction R01641 (LPB140_07060), as in step 3 of reaction sequence 21.
(12) D-Ribose 5-phosphate <=> D-Ribulose 5-phosphate. Reaction R01056 (LPB140_08760), as in step 5 of reaction sequence 21.
(13) From the product of step 11: D-Xylulose 5-phosphate <=> D-Ribulose 5-phosphate. Reaction R01529 (LPB140_00705), as in step 4 of reaction sequence 21.
(14) D-Ribulose 5-phosphate <=> D-Ribulose 1,5-bisphosphate. Reaction R01523. No gene is listed for this step.

## Reaction sequence 48 (genes listed for only part of it)
(1) GTP <=> Formamidopyrimidine nucleoside triphosphate. GTP + H2O <=> Formamidopyrimidine nucleoside triphosphate (R00428, EC 3.5.4.16). Catalysed by GTP cyclohydrolase IA: LPB140_09740.
(2) Formamidopyrimidine nucleoside triphosphate <=> 2,5-Diaminopyrimidine nucleoside triphosphate. Formamidopyrimidine nucleoside triphosphate + H2O <=> 2,5-Diaminopyrimidine nucleoside triphosphate + Formate (R05046, EC 3.5.4.16). Catalysed by GTP cyclohydrolase IA: LPB140_09740.
(3) 2,5-Diaminopyrimidine nucleoside triphosphate <=> 2,5-Diamino-6-(5'-triphosphoryl-3',4'-trihydroxy-2'-oxopentyl)-amino-4-oxopyrimidine (R05048, EC 3.5.4.16). Catalysed by GTP cyclohydrolase IA: LPB140_09740.
(4) 2,5-Diamino-6-(5'-triphosphoryl-3',4'-trihydroxy-2'-oxopentyl)-amino-4-oxopyrimidine <=> 7,8-Dihydroneopterin 3'-triphosphate. 7,8-Dihydroneopterin 3'-triphosphate + H2O <=> 2,5-Diamino-6-(5'-triphosphoryl-3',4'-trihydroxy-2'-oxopentyl)-amino-4-oxopyrimidine (R04639, EC 3.5.4.16). Catalysed by GTP cyclohydrolase IA: LPB140_09740.
(5) 7,8-Dihydroneopterin 3'-triphosphate <=> Dihydroneopterin phosphate. Reaction R04638. No gene is listed for this step.
(6) Dihydroneopterin phosphate <=> 7,8-Dihydroneopterin. Reaction R04621. No gene is listed for this step.
Alternative to steps 5-6: 7,8-Dihydroneopterin 3'-triphosphate <=> 7,8-Dihydroneopterin. 7,8-Dihydroneopterin 3'-triphosphate + 3 H2O <=> 7,8-Dihydroneopterin + 3 Orthophosphate (R04620, EC 3.1.3.1). Catalysed by alkaline phosphatase D: LPB140_10025.
(7) 7,8-Dihydroneopterin <=> 6-(Hydroxymethyl)-7,8-dihydropterin. Reaction R03504. No gene is listed for this step.
(8) 6-(Hydroxymethyl)-7,8-dihydropterin <=> 6-Hydroxymethyl-7,8-dihydropterin diphosphate. ATP + 6-(Hydroxymethyl)-7,8-dihydropterin <=> AMP + 6-Hydroxymethyl-7,8-dihydropterin diphosphate (R03503, EC 2.7.6.3). Catalysed by 2-amino-4-hydroxy-6-hydroxymethyldihydropteridine diphosphokinase: LPB140_08825.
(9) From the product of step 7: 6-(Hydroxymethyl)-7,8-dihydropterin <=> Dihydropteroate. 6-(Hydroxymethyl)-7,8-dihydropterin + 4-Aminobenzoate <=> Dihydropteroate + H2O (R03066, EC 2.5.1.15). Catalysed by dihydropteroate synthase: LPB140_06700.
(10) From the product of step 8: 6-Hydroxymethyl-7,8-dihydropterin diphosphate <=> Dihydropteroate. 6-Hydroxymethyl-7,8-dihydropterin diphosphate + 4-Aminobenzoate <=> Diphosphate + Dihydropteroate (R03067, EC 2.5.1.15). Catalysed by dihydropteroate synthase: LPB140_06700.
(11) Dihydropteroate <=> Dihydrofolate. ATP + Dihydropteroate + L-Glutamate <=> ADP + Orthophosphate + Dihydrofolate (R02237, EC 6.3.2.12, 6.3.2.17). Catalysed by dihydrofolate synthase / folylpolyglutamate synthase: LPB140_09620.
(12) Dihydrofolate <=> Tetrahydrofolate. Tetrahydrofolate + NAD+ <=> Dihydrofolate + NADH + H+ (R00936, EC 1.5.1.3). Catalysed by dihydrofolate reductase: LPB140_01940. Alternatively: Tetrahydrofolate + NADP+ <=> Dihydrofolate + NADPH + H+ (R00939, EC 1.5.1.3). Catalysed by dihydrofolate reductase: LPB140_01940.

## Reaction sequence 49 (genes listed for only part of it)
(1) beta-D-Glucose 6-phosphate <=> D-Glucono-1,5-lactone 6-phosphate. Reaction R02736 (LPB140_05505), as in step 1 of reaction sequence 26. Alternatively: beta-D-Glucose 6-phosphate + NAD+ <=> D-Glucono-1,5-lactone 6-phosphate + NADH + H+ (R10907, EC 1.1.1.363). Catalysed by glucose-6-phosphate 1-dehydrogenase: LPB140_05505.
(2) D-Glucono-1,5-lactone 6-phosphate <=> 6-Phospho-D-gluconate. Reaction R02035 (LPB140_05525), as in step 2 of reaction sequence 26.
(3) 6-Phospho-D-gluconate <=> D-Ribulose 5-phosphate. Reaction R01528 or R10221. No gene is listed for this step.
(4) D-Ribulose 5-phosphate <=> D-Xylulose 5-phosphate. Reaction R01529 (LPB140_00705), as in step 4 of reaction sequence 21.
(5) From the product of step 3: D-Ribulose 5-phosphate <=> D-Ribose 5-phosphate. Reaction R01056 (LPB140_08760), as in step 5 of reaction sequence 21.
(6) D-Ribose 5-phosphate + D-Xylulose 5-phosphate <=> Sedoheptulose 7-phosphate + D-Glyceraldehyde 3-phosphate. Reaction R01641 (LPB140_07060), as in step 3 of reaction sequence 21.
(7) Sedoheptulose 7-phosphate + D-Glyceraldehyde 3-phosphate <=> D-Erythrose 4-phosphate + D-Fructose 6-phosphate. Reaction R08575 (LPB140_09745), as in step 2 of reaction sequence 21.
(8) D-Erythrose 4-phosphate + D-Xylulose 5-phosphate <=> D-Fructose 6-phosphate + D-Glyceraldehyde 3-phosphate. Reaction R01067 (LPB140_07060), as in step 1 of reaction sequence 21.
(9) D-Fructose 6-phosphate <=> alpha-D-Glucose 6-phosphate. alpha-D-Glucose 6-phosphate <=> D-Fructose 6-phosphate (R13199, EC 5.3.1.9). Catalysed by glucose-6-phosphate isomerase: LPB140_07435.
(10) alpha-D-Glucose 6-phosphate <=> beta-D-Glucose 6-phosphate (R02739, EC 5.3.1.9). Catalysed by glucose-6-phosphate isomerase: LPB140_07435.

## Reaction sequence 50 (genes listed for only part of it)
(1) GTP <=> 2,5-Diamino-6-(5-phospho-D-ribosylamino)pyrimidin-4(3H)-one. GTP + 4 H2O <=> Formate + 2,5-Diamino-6-(5-phospho-D-ribosylamino)pyrimidin-4(3H)-one + 2 Orthophosphate (R00425, EC 3.5.4.25). Catalysed by GTP cyclohydrolase II: LPB140_11205; 3,4-dihydroxy 2-butanone 4-phosphate synthase / GTP cyclohydrolase II: LPB140_04500.
(2) 2,5-Diamino-6-(5-phospho-D-ribosylamino)pyrimidin-4(3H)-one <=> 5-Amino-6-(5'-phosphoribosylamino)uracil. 2,5-Diamino-6-(5-phospho-D-ribosylamino)pyrimidin-4(3H)-one + H2O <=> 5-Amino-6-(5'-phosphoribosylamino)uracil + Ammonia (R03459, EC 3.5.4.26). Catalysed by diaminohydroxyphosphoribosylaminopyrimidine deaminase / 5-amino-6-(5-phosphoribosylamino)uracil reductase: LPB140_02860.
(3) 5-Amino-6-(5'-phosphoribosylamino)uracil <=> 5-Amino-6-(5'-phospho-D-ribitylamino)uracil. 5-Amino-6-(5'-phospho-D-ribitylamino)uracil + NADP+ <=> 5-Amino-6-(5'-phosphoribosylamino)uracil + NADPH + H+ (R03458, EC 1.1.1.193). Catalysed by diaminohydroxyphosphoribosylaminopyrimidine deaminase / 5-amino-6-(5-phosphoribosylamino)uracil reductase: LPB140_02860.
(4) 5-Amino-6-(5'-phospho-D-ribitylamino)uracil <=> 5-Amino-6-(1-D-ribitylamino)uracil. Reaction R07280. No gene is listed for this step.
(5) New starting compound: D-Ribulose 5-phosphate <=> L-3,4-Dihydroxybutan-2-one 4-phosphate. D-Ribulose 5-phosphate <=> L-3,4-Dihydroxybutan-2-one 4-phosphate + Formate (R07281, EC 4.1.99.12). Catalysed by 3,4-dihydroxy 2-butanone 4-phosphate synthase: LPB140_01265; 3,4-dihydroxy 2-butanone 4-phosphate synthase / GTP cyclohydrolase II: LPB140_04500.
(6) 5-Amino-6-(1-D-ribitylamino)uracil + L-3,4-Dihydroxybutan-2-one 4-phosphate <=> 6,7-Dimethyl-8-(D-ribityl)lumazine. 5-Amino-6-(1-D-ribitylamino)uracil + L-3,4-Dihydroxybutan-2-one 4-phosphate <=> 6,7-Dimethyl-8-(D-ribityl)lumazine + 2 H2O + Orthophosphate (R04457, EC 2.5.1.78). Catalysed by 6,7-dimethyl-8-ribityllumazine synthase: LPB140_04505.
(7) 6,7-Dimethyl-8-(D-ribityl)lumazine <=> Riboflavin. 2 6,7-Dimethyl-8-(D-ribityl)lumazine <=> Riboflavin + 5-Amino-6-(1-D-ribitylamino)uracil (R00066, EC 2.5.1.9). Catalysed by riboflavin synthase: LPB140_02855.
(8) Riboflavin <=> FMN. ATP + Riboflavin <=> ADP + FMN (R00549, EC 2.7.1.26). Catalysed by riboflavin kinase / FMN adenylyltransferase: LPB140_01935.
(9) FMN <=> FAD. ATP + FMN <=> Diphosphate + FAD (R00161, EC 2.7.7.2). Catalysed by riboflavin kinase / FMN adenylyltransferase: LPB140_01935.

## Reaction sequence 51 (genes listed for only part of it)
(1) L-Leucine <=> 4-Methyl-2-oxopentanoate. L-Leucine + 2-Oxoglutarate <=> 4-Methyl-2-oxopentanoate + L-Glutamate (R01090, EC 2.6.1.42). Catalysed by branched-chain amino acid aminotransferase: LPB140_04465.
(2) 4-Methyl-2-oxopentanoate + Enzyme N6-(lipoyl)lysine => [Dihydrolipoyllysine-residue (2-methylpropanoyl)transferase] S-(3-methylbutanoyl)dihydrolipoyllysine. 4-Methyl-2-oxopentanoate + Thiamin diphosphate <=> 3-Methyl-1-hydroxybutyl-ThPP + CO2 (R07601, EC 1.2.4.4). Catalysed by 2-oxoisovalerate dehydrogenase E1 component subunit alpha: LPB140_06980; 2-oxoisovalerate dehydrogenase E1 component subunit beta: LPB140_06985; 2-oxoisovalerate dehydrogenase E1 component: LPB140_05495. Then: 3-Methyl-1-hydroxybutyl-ThPP + Enzyme N6-(lipoyl)lysine <=> [Dihydrolipoyllysine-residue (2-methylpropanoyl)transferase] S-(3-methylbutanoyl)dihydrolipoyllysine + Thiamin diphosphate (R07602, EC 1.2.4.4). Catalysed by 2-oxoisovalerate dehydrogenase E1 component subunit alpha: LPB140_06980; 2-oxoisovalerate dehydrogenase E1 component subunit beta: LPB140_06985; 2-oxoisovalerate dehydrogenase E1 component: LPB140_05495.
(3) [Dihydrolipoyllysine-residue (2-methylpropanoyl)transferase] S-(3-methylbutanoyl)dihydrolipoyllysine <=> 3-Methylbutanoyl-CoA + Enzyme N6-(dihydrolipoyl)lysine. 3-Methylbutanoyl-CoA + Enzyme N6-(dihydrolipoyl)lysine <=> CoA + [Dihydrolipoyllysine-residue (2-methylpropanoyl)transferase] S-(3-methylbutanoyl)dihydrolipoyllysine (R04097, EC 2.3.1.168). Catalysed by 2-oxoisovalerate dehydrogenase E2 component (dihydrolipoyl transacylase): LPB140_06990.
(4) Enzyme N6-(dihydrolipoyl)lysine <=> Enzyme N6-(lipoyl)lysine. Reaction R07618 (LPB140_02955, LPB140_07610), as in step 6 of reaction sequence 3.
(5) From the product of step 3: 3-Methylbutanoyl-CoA <=> 3-Methylcrotonyl-CoA. 3-Methylbutanoyl-CoA + FAD <=> 3-Methylcrotonyl-CoA + FADH2 (R04095, EC 1.3.8.4, 1.3.8.7). Catalysed by acyl-CoA dehydrogenase: LPB140_04895, LPB140_07705, LPB140_11860; isovaleryl-CoA dehydrogenase: LPB140_02785.
(6) 3-Methylcrotonyl-CoA <=> 3-Methylglutaconyl-CoA. ATP + 3-Methylcrotonyl-CoA + HCO3- <=> ADP + Orthophosphate + 3-Methylglutaconyl-CoA (R04138, EC 6.4.1.4). Catalysed by 3-methylcrotonyl-CoA carboxylase alpha subunit: LPB140_02800; 3-methylcrotonyl-CoA carboxylase beta subunit: LPB140_02790.
(7) 3-Methylglutaconyl-CoA <=> (S)-3-Hydroxy-3-methylglutaryl-CoA. Reaction R02085. No gene is listed for this step.
(8) (S)-3-Hydroxy-3-methylglutaryl-CoA <=> Acetoacetate. (S)-3-Hydroxy-3-methylglutaryl-CoA <=> Acetyl-CoA + Acetoacetate (R01360, EC 4.1.3.4). Catalysed by hydroxymethylglutaryl-CoA lyase: LPB140_01135.

## Reaction sequence 52 (genes listed for only part of it)
(1) L-Aspartate <=> 4-Phospho-L-aspartate. Reaction R00480 (LPB140_10000), as in step 1 of reaction sequence 7.
(2) 4-Phospho-L-aspartate <=> L-Aspartate 4-semialdehyde. Reaction R02291 (LPB140_08225), as in step 2 of reaction sequence 7.
(3) L-Aspartate 4-semialdehyde <=> L-Homoserine. Reaction R01773 (LPB140_02460), as in step 3 of reaction sequence 15. Alternatively: Reaction R01775 (LPB140_02460), as in step 3 of reaction sequence 15.
(4) L-Homoserine <=> O-Succinyl-L-homoserine. Succinyl-CoA + L-Homoserine <=> CoA + O-Succinyl-L-homoserine (R01777, EC 2.3.1.46). Catalysed by homoserine O-acetyltransferase/O-succinyltransferase: LPB140_00095.
(5) O-Succinyl-L-homoserine <=> L-Cystathionine. Reaction R03260. No gene is listed for this step.
(6) From the product of step 3: L-Homoserine <=> O-Phospho-L-homoserine. Reaction R01771 (LPB140_09545), as in step 4 of reaction sequence 15.
(7) O-Phospho-L-homoserine <=> L-Cystathionine. Reaction R13363. No gene is listed for this step.
(8) L-Cystathionine <=> L-Homocysteine. L-Cystathionine + H2O <=> L-Homocysteine + Ammonia + Pyruvate (R01286, EC 4.4.1.13). Catalysed by cysteine-S-conjugate beta-lyase: LPB140_00660.
(9) L-Homocysteine <=> L-Methionine. 5-Methyltetrahydrofolate + L-Homocysteine <=> Tetrahydrofolate + L-Methionine (R00946, EC 2.1.1.13). Catalysed by 5-methyltetrahydrofolate--homocysteine methyltransferase: LPB140_02580, LPB140_02585.

## Reaction sequence 53 (genes listed for only part of it)
(1) L-Glutamate <=> L-Glutamyl-tRNA(Glu). tRNA(Glu) + L-Glutamate + ATP <=> L-Glutamyl-tRNA(Glu) + Diphosphate + AMP (R05578, EC 6.1.1.17). Catalysed by glutamyl-tRNA synthetase: LPB140_11695.
(2) L-Glutamyl-tRNA(Glu) <=> (S)-4-Amino-5-oxopentanoate. Reaction R04109. No gene is listed for this step.
(3) (S)-4-Amino-5-oxopentanoate <=> 5-Aminolevulinate. Reaction R02272. No gene is listed for this step.
(4) 5-Aminolevulinate <=> Porphobilinogen. 2 5-Aminolevulinate <=> Porphobilinogen + 2 H2O (R00036, EC 4.2.1.24). Catalysed by porphobilinogen synthase: LPB140_11395.
(5) Porphobilinogen <=> Hydroxymethylbilane. 4 Porphobilinogen + H2O <=> Hydroxymethylbilane + 4 Ammonia (R00084, EC 2.5.1.61). Catalysed by hydroxymethylbilane synthase: LPB140_00075.
(6) Hydroxymethylbilane <=> Uroporphyrinogen III. Hydroxymethylbilane <=> Uroporphyrinogen III + H2O (R03165, EC 4.2.1.75). Catalysed by uroporphyrinogen-III synthase: LPB140_00080.
(7) Uroporphyrinogen III <=> Coproporphyrinogen III. Uroporphyrinogen III <=> Coproporphyrinogen III + 4 CO2 (R03197, EC 4.1.1.37). Catalysed by uroporphyrinogen decarboxylase: LPB140_01700.
(8) Coproporphyrinogen III <=> Protoporphyrinogen IX. Coproporphyrinogen III + Oxygen <=> Protoporphyrinogen IX + 2 CO2 + 2 H2O (R03220, EC 1.3.3.3). Catalysed by coproporphyrinogen III oxidase: LPB140_04735.
(9) Protoporphyrinogen IX <=> Protoporphyrin. Protoporphyrinogen IX + 3 Acceptor <=> Protoporphyrin + 3 Reduced acceptor (R12605, EC 1.3.99.-). Catalysed by protoporphyrinogen IX oxidase: LPB140_01705.
(10) Protoporphyrin <=> Heme. Protoporphyrin + Fe2+ <=> Heme + 2 H+ (R00310, EC 4.98.1.1). Catalysed by protoporphyrin/coproporphyrin ferrochelatase: LPB140_04070.

## Reaction sequence 54
(1) D-Glyceraldehyde 3-phosphate + Pyruvate <=> 1-Deoxy-D-xylulose 5-phosphate. Pyruvate + D-Glyceraldehyde 3-phosphate <=> 1-Deoxy-D-xylulose 5-phosphate + CO2 (R05636, EC 2.2.1.7). Catalysed by 1-deoxy-D-xylulose-5-phosphate synthase: LPB140_01905.
(2) 1-Deoxy-D-xylulose 5-phosphate <=> 2-C-Methyl-D-erythritol 4-phosphate. 2-C-Methyl-D-erythritol 4-phosphate + NADP+ <=> 1-Deoxy-D-xylulose 5-phosphate + NADPH + H+ (R05688, EC 1.1.1.267). Catalysed by 1-deoxy-D-xylulose-5-phosphate reductoisomerase: LPB140_09200.
(3) 2-C-Methyl-D-erythritol 4-phosphate <=> 4-(Cytidine 5'-diphospho)-2-C-methyl-D-erythritol. 2-C-Methyl-D-erythritol 4-phosphate + CTP <=> 4-(Cytidine 5'-diphospho)-2-C-methyl-D-erythritol + Diphosphate (R05633, EC 2.7.7.60). Catalysed by 2-C-methyl-D-erythritol 4-phosphate cytidylyltransferase / 2-C-methyl-D-erythritol 2,4-cyclodiphosphate synthase: LPB140_07805.
(4) 4-(Cytidine 5'-diphospho)-2-C-methyl-D-erythritol <=> 2-Phospho-4-(cytidine 5'-diphospho)-2-C-methyl-D-erythritol. 4-(Cytidine 5'-diphospho)-2-C-methyl-D-erythritol + ATP <=> 2-Phospho-4-(cytidine 5'-diphospho)-2-C-methyl-D-erythritol + ADP (R05634, EC 2.7.1.148). Catalysed by 4-diphosphocytidyl-2-C-methyl-D-erythritol kinase: LPB140_07335.

This pathway is Metabolic pathways - Sphingorhabdus lutea.
KEGG pathway sphl01100
